Reactions with no subsystem in Alistipes ihumii AP11 (part 1 of 2)
Subsystem of . (ModelSEED/MicrobiomeNotebooks), a genome-scale metabolic model of Alistipes ihumii AP11. It holds 267 reactions and 173 genes.

1. palmitoyl-lipoteichoic acid synthesis (n=24), linked, glucose substituted, EC 2.4.1.52
   24 UDP-glucose + Palmitoyllipoteichoic acid (n=24), linked, unsubstituted <-> 24 UDP + Palmitoyllipoteichoic acid (n=24), linked, glucose substituted  (cytosol)
   Genes: BCGFLB_09035

2. FACOAL160(ISO), EC 6.2.1.3
   ATP + CoA + fa6 -> PPi + AMP + fa6coa  (cytosol)
   Genes: BCGFLB_01095 or BCGFLB_10075

3. [Acyl-carrier-protein] acetyltransferase
   CoA + Myristoyl-ACP <-> Myristoyl-CoA + ACP  (cytosol)
   Genes: BCGFLB_08370

4. acyl-[acyl-carrier-protein] synthetase  (n-C16:1), EC 6.2.1.20
   ATP + ACP + hexadecenoate -> PPi + AMP + 2 H+ + Hexadecenoyl-ACP  (cytosol)
   Genes: BCGFLB_07810

5. laurate-[acyl-carrier-protein] ligase, EC 6.2.1.20
   ATP + ddca + ACP -> PPi + AMP + H+ + Dodecanoyl-ACP  (cytosol)
   Genes: BCGFLB_07810

6. glycerol-3-phosphate acyltransferase (C12:0), EC 2.3.1.15
   Glycerol-3-phosphate + Dodecanoyl-ACP -> ACP + 1-dodecanoyl-sn-glycerol 3-phosphate  (cytosol)
   Genes: BCGFLB_07810

7. acyl-[acyl-carrier-protein] synthetase  (n-C14:1), EC 6.2.1.20
   ATP + ACP + tetradecenoate -> PPi + AMP + 2 H+ + Tetradecenoyl-ACP  (cytosol)
   Genes: BCGFLB_07810

8. glycerol-3-phosphate acyltransferase (C14:1), EC 2.3.1.15
   2 H+ + Glycerol-3-phosphate + Tetradecenoyl-ACP -> ACP + 1-tetradec-7-enoyl-sn-glycerol 3-phosphate  (cytosol)
   Genes: BCGFLB_07810

9. GramNegativeBiomass
   0.0332 DNA + 0.6256 Protein + 0.2202 mRNA + 0.00548423 CoM + 0.00548423 5-O-({[(2S)-1-{[(1S)-1-carboxylato-4-{[(1S)-1-carboxylato-4-{[(1S)-1,3-dicarboxylatopropyl]amino}-4-oxobutyl]amino}-4-oxobutyl]amino}-1-oxopropan-2-yl]oxy}phosphinato)-1-deoxy-1-(8-hydroxy-2,4-dioxo-2H-pyrimido[4,5-b]quinolin-3-id-10(4H)-yl)-D-ribitol + 0.00548423 Calomide + 0.00548423 HTP + 0.00548423 Tetrahydrofolate + 0.00548423 Acetyl-CoA + 0.00548423 CoA + 0.00548423 NAD + 0.00548423 NADH + 0.00548423 NADP + 0.00548423 NADPH + 0.00548423 Succinyl-CoA + 0.00548423 methanofuran b + 0.00548423 Putrescine + 0.00548423 Spermidine + 0.00548423 ACP + 0.0106068 2,3-bis-O-geranylgeranyl-sn-glycero-1-phosphoethanolamine + 0.0106068 (2S)-2,3-bis{[(3R,7R,11R)-3,7,11,15-tetramethylhexadecyl]oxy}propyl (1S,2R,3S,4S,5R,6R)-2,3,4,6-tetrahydroxy-5-(phosphonatooxy)cyclohexyl phosphate + 0.0106068 2,3-O-diphytanyl-sn-glycero-1-phospho-myo-inositol + 0.0106068 2,3-O-phytanyl-sn-glycero-1-phosphoethanolamine + 0.0106068 (2S,8S,12E,16E,20E)-2-azaniumyl-13,17,21,25-tetramethyl-5-oxido-8-{[(2E,6E,10E)-3,7,11,15-tetramethylhexadeca-2,6,10,14-tetraen-1-yl]oxy}-4,6,10-trioxa-5-phosphahexacosa-12,16,20,24-tetraen-1-oate 5-oxide + 0.0106068 (2S,8S,13R,17R,21R)-2-azaniumyl-13,17,21,25-tetramethyl-5-oxido-8-{[(3R,7R,11R)-3,7,11,15-tetramethylhexadecyl]oxy}-4,6,10-trioxa-5-phosphahexacosan-1-oate 5-oxide + 0.00432681 UDP-glucose + 0.00432681 UDP-galactose + 0.00432681 UDP-N-acetyl-D-galactosamine + 0.00432681 UDPglucuronate + 40 ATP + 40 H2O -> 0.00548423 Dimethylbenzimidazole + 0.00548423 Cobinamide + 39.9945 ADP + 0.00548423 apo-ACP + 39.9945 Phosphate + 40 H+ + Biomass  (cytosol)

10. Lysophospholipase L1 (2-acylglycerophosphotidate, n-C14:1) (periplasm), EC 3.1.1.5
   H2O + 1-tetradec-7-enoyl-sn-glycerol 3-phosphate -> 2 H+ + Glycerol-3-phosphate + tetradecenoate  (cytosol)
   Genes: BCGFLB_01620

11. Lysophospholipase L2 (2-acylglycerophosphotidate, n-C12:0), EC 3.1.1.5
   H2O + 2-dodecanoyl-sn-glycerol 3-phosphate <-> 2 H+ + Glycerol-3-phosphate + ddca  (cytosol)
   Genes: BCGFLB_01620

12. Lysophospholipase L1 (2-acylglycerophosphotidate, n-C12:0) (periplasm), EC 3.1.1.5
   H2O + 1-dodecanoyl-sn-glycerol 3-phosphate <-> H+ + Glycerol-3-phosphate + ddca  (cytosol)
   Genes: BCGFLB_01620

13. Lysophospholipase L2 (2-acylglycerophosphotidate, n-C18:1), EC 3.1.1.5
   H2O + 2-octadec-11-enoyl-sn-glycerol 3-phosphate <-> 2 H+ + Glycerol-3-phosphate + octadecenoate  (cytosol)
   Genes: BCGFLB_01620

14. Lysophospholipase L1 (2-acylglycerophosphotidate, n-C18:1) (periplasm), EC 3.1.1.5
   H2O + 1-octadec-11-enoyl-sn-glycerol 3-phosphate <-> 2 H+ + Glycerol-3-phosphate + octadecenoate  (cytosol)
   Genes: BCGFLB_01620

15. Lysophospholipase L1 (2-acylglycerophosphotidate, n-C16:0) (periplasm), EC 3.1.1.5
   H2O + 1-hexadecanoyl-sn-glycerol 3-phosphate <-> 2 H+ + Glycerol-3-phosphate + Palmitate  (cytosol)
   Genes: BCGFLB_01620

16. Lysophospholipase L2 (2-acylglycerophosphotidate, n-C18:0), EC 3.1.1.5
   H2O + 2-octadecanoyl-sn-glycerol 3-phosphate <-> 2 H+ + Glycerol-3-phosphate + ocdca  (cytosol)
   Genes: BCGFLB_01620

17. Lysophospholipase L1 (2-acylglycerophosphotidate, n-C18:0) (periplasm), EC 3.1.1.5
   H2O + 1-octadecanoyl-sn-glycerol 3-phosphate <-> H+ + Glycerol-3-phosphate + ocdca  (cytosol)
   Genes: BCGFLB_01620

18. Lysophospholipase L2 (2-acylglycerophosphotidate, n-C16:1), EC 3.1.1.5
   H2O + 2-hexadec-9-enoyl-sn-glycerol 3-phosphate <-> 2 H+ + Glycerol-3-phosphate + hexadecenoate  (cytosol)
   Genes: BCGFLB_01620

19. Lysophospholipase L2 (2-acylglycerophosphotidate, n-C16:0), EC 3.1.1.5
   H2O + 2-hexadecanoyl-sn-glycerol 3-phosphate <-> 2 H+ + Glycerol-3-phosphate + Palmitate  (cytosol)
   Genes: BCGFLB_01620

20. Lysophospholipase L2 (2-acylglycerophosphotidate, n-C14:0), EC 3.1.1.5
   H2O + 2-tetradecanoyl-sn-glycerol 3-phosphate <-> 2 H+ + Glycerol-3-phosphate + Myristic acid  (cytosol)
   Genes: BCGFLB_01620

21. Glycerophosphodiester phosphodiesterase (Glycerophosphoserine), EC 3.1.4.46
   H2O + Glycerophosphoserine <-> L-Serine + H+ + Glycerol-3-phosphate  (cytosol)
   Genes: BCGFLB_02825 or BCGFLB_05515 or BCGFLB_08650

22. isohexadecanoyl-CDPdiacylglycerol-serine O-phosphatidyltransferase, EC 2.7.8.8
   L-Serine + CDP-1,2-diisohexadecanoylglycerol -> CMP + 2 H+ + Diisohexadecanoylphosphatidylserine  (cytosol)
   Genes: BCGFLB_05390

23. isohexadecanoyl-phosphatidylserine decarboxylase, EC 4.1.1.65
   2 H+ + Diisohexadecanoylphosphatidylserine -> CO2 + Diisohexadecanoylphosphatidylethanolamine  (cytosol)
   Genes: BCGFLB_05550

24. isotetradecanoyl-CDPdiacylglycerol-serine O-phosphatidyltransferase, EC 2.7.8.8
   L-Serine + CDP-1,2-diisotetradecanoylglycerol -> CMP + 2 H+ + Diisotetradecanoylphosphatidylserine  (cytosol)
   Genes: BCGFLB_05390

25. isotetradecanoyl-phosphatidylserine decarboxylase, EC 4.1.1.65
   2 H+ + Diisotetradecanoylphosphatidylserine -> CO2 + Diisotetradecanoylphosphatidylethanolamine  (cytosol)
   Genes: BCGFLB_05550

26. Phosphatidylserine syntase (n-C14:0), EC 2.7.8.8
   L-Serine + CDP-1,2-ditetradecanoylglycerol -> CMP + 2 H+ + phosphatidylserine ditetradecanoyl  (cytosol)
   Genes: BCGFLB_05390

27. Phosphatidylserine decarboxylase (n-C14:0), EC 4.1.1.65
   2 H+ + phosphatidylserine ditetradecanoyl -> CO2 + phosphatidylethanolamine ditetradecanoyl  (cytosol)
   Genes: BCGFLB_05550

28. Phosphatidylserine syntase (n-C16:1), EC 2.7.8.8
   L-Serine + CDP-1,2-dihexadec-9-enoylglycerol -> CMP + 2 H+ + phosphatidylserine dihexadec-9-enoyl  (cytosol)
   Genes: BCGFLB_05390

29. Phosphatidylserine decarboxylase (n-C16:1), EC 4.1.1.65
   2 H+ + phosphatidylserine dihexadec-9-enoyl -> CO2 + phosphatidylethanolamine dihexadec-9enoyl  (cytosol)
   Genes: BCGFLB_05550

30. anteisopentadecanoyl-CDPdiacylglycerol-serine O-phosphatidyltransferase, EC 2.7.8.8
   L-Serine + CDP-1,2-dianteisopentadecanoylglycerol -> CMP + 2 H+ + Dianteisopentadecanoylphosphatidylserine  (cytosol)
   Genes: BCGFLB_05390

31. anteisopentadecanoyl-phosphatidylserine decarboxylase, EC 4.1.1.65
   2 H+ + Dianteisopentadecanoylphosphatidylserine -> CO2 + Dianteisopentadecanoylphosphatidylethanolamine  (cytosol)
   Genes: BCGFLB_05550

32. anteisoheptadecanoyl-CDPdiacylglycerol-serine O-phosphatidyltransferase, EC 2.7.8.8
   L-Serine + CDP-1,2-dianteisoheptadecanoylglycerol -> CMP + 2 H+ + Dianteisoheptadecanoylphosphatidylserine  (cytosol)
   Genes: BCGFLB_05390

33. anteisoheptadecanoyl-phosphatidylserine decarboxylase, EC 4.1.1.65
   2 H+ + Dianteisoheptadecanoylphosphatidylserine -> CO2 + Dianteisoheptadecanoylphosphatidylethanolamine  (cytosol)
   Genes: BCGFLB_05550

34. Phosphatidylserine syntase (n-C18:0), EC 2.7.8.8
   L-Serine + CDP-1,2-dioctadecanoylglycerol -> CMP + 2 H+ + phosphatidylserine dioctadecanoyl  (cytosol)
   Genes: BCGFLB_05390

35. Phosphatidylserine decarboxylase (n-C18:0), EC 4.1.1.65
   2 H+ + phosphatidylserine dioctadecanoyl -> CO2 + phosphatidylethanolamine dioctadecanoyl  (cytosol)
   Genes: BCGFLB_05550

36. Protein synthesis (B. subtilis)
   0.760143 L-Alanine + 27.7021 H2O + 35.617 ATP + 0.437749 L-Arginine + 0.356744 L-Asparagine + 0.356744 L-Aspartate + 0.135503 L-Cysteine + 0.38947 L-Glutamine + 0.38947 L-Glutamate + 0.9066 Glycine + 0.140237 L-Histidine + 0.429905 L-Isoleucine + 0.666697 L-Leucine + 0.507799 L-Lysine + 0.227461 L-Methionine + 0.274117 L-Phenylalanine + 0.327128 L-Proline + 0.319284 L-Serine + 0.375405 L-Threonine + 0.0841142 L-Tryptophan + 0.204066 L-Tyrosine + 0.626262 L-Valine -> Protein + 35.617 ADP + 35.617 Phosphate + 35.617 H+  (cytosol)
   Genes: BCGFLB_06115 and BCGFLB_07150 and BCGFLB_02225 and BCGFLB_03205 and BCGFLB_06010 and BCGFLB_06225 and BCGFLB_06230 and BCGFLB_06125 and BCGFLB_05990 and BCGFLB_06220 and BCGFLB_09660 and BCGFLB_02675 and BCGFLB_06035 and BCGFLB_03630 and BCGFLB_00180 and BCGFLB_10575 and BCGFLB_06000 and BCGFLB_00185 and BCGFLB_06110 and BCGFLB_06120 and BCGFLB_06425 and BCGFLB_06090 and BCGFLB_06095 and BCGFLB_06575 and BCGFLB_06055 and BCGFLB_06070 and BCGFLB_04830 and BCGFLB_05955 and BCGFLB_06215 and BCGFLB_06030 and BCGFLB_06065 and BCGFLB_05665 and BCGFLB_08240 and BCGFLB_06145 and BCGFLB_06040 and BCGFLB_11175 and BCGFLB_03235 and BCGFLB_00885 and BCGFLB_06075 and BCGFLB_10950 and BCGFLB_06100 and BCGFLB_05370 and BCGFLB_05645 and BCGFLB_02730 and BCGFLB_06005 and BCGFLB_05915 and BCGFLB_10425 and BCGFLB_06085 and BCGFLB_00190 and BCGFLB_07075 and BCGFLB_06050 and BCGFLB_05415 and BCGFLB_05780 and BCGFLB_11450 and BCGFLB_06080 and BCGFLB_06105 and BCGFLB_06130 and BCGFLB_10330 and BCGFLB_08510 and BCGFLB_10550 and BCGFLB_05100 and BCGFLB_10580 and BCGFLB_06060 and BCGFLB_05010 and BCGFLB_06305 and BCGFLB_06140 and BCGFLB_10420 and BCGFLB_02300 and BCGFLB_10335 and BCGFLB_02735 and BCGFLB_06045 and BCGFLB_02725

37. Phosphatidylserine syntase (n-C12:0), EC 2.7.8.8
   L-Serine + CDP-1,2-didodecanoylglycerol -> CMP + 2 H+ + phosphatidylserine didodecanoyl  (cytosol)
   Genes: BCGFLB_05390

38. Phosphatidylserine decarboxylase (n-C12:0), EC 4.1.1.65
   2 H+ + phosphatidylserine didodecanoyl -> CO2 + phosphatidylethanolamine didodecanoyl  (cytosol)
   Genes: BCGFLB_05550

39. isopentadecanoyl-CDPdiacylglycerol-serine O-phosphatidyltransferase, EC 2.7.8.8
   L-Serine + CDP-1,2-diisopentadecanoylglycerol -> CMP + 2 H+ + Diisopentadecanoylphosphatidylserine  (cytosol)
   Genes: BCGFLB_05390

40. isopentadecanoyl-phosphatidylserine decarboxylase, EC 4.1.1.65
   2 H+ + Diisopentadecanoylphosphatidylserine -> CO2 + Diisopentadecanoylphosphatidylethanolamine  (cytosol)
   Genes: BCGFLB_05550

41. isoheptadecanoyl-CDPdiacylglycerol-serine O-phosphatidyltransferase, EC 2.7.8.8
   L-Serine + CDP-1,2-diisoheptadecanoylglycerol -> CMP + 2 H+ + Diisoheptadecanoylphosphatidylserine  (cytosol)
   Genes: BCGFLB_05390

42. isoheptadecanoyl-phosphatidylserine decarboxylase, EC 4.1.1.65
   2 H+ + Diisoheptadecanoylphosphatidylserine -> CO2 + Diisoheptadecanoylphosphatidylethanolamine  (cytosol)
   Genes: BCGFLB_05550

43. Phosphatidylserine syntase (n-C18:1), EC 2.7.8.8
   L-Serine + CDP-1,2-dioctadec-11-enoylglycerol -> CMP + 2 H+ + phosphatidylserine dioctadec-11-enoyl  (cytosol)
   Genes: BCGFLB_05390

44. Phosphatidylserine decarboxylase (n-C18:1), EC 4.1.1.65
   2 H+ + phosphatidylserine dioctadec-11-enoyl -> CO2 + phosphatidylethanolamine dioctadec-11-enoyl  (cytosol)
   Genes: BCGFLB_05550

45. Phosphatidylserine syntase (n-C14:1), EC 2.7.8.8
   L-Serine + CDP-1,2-ditetradec-7-enoylglycerol -> CMP + 2 H+ + phosphatidylserine ditetradec-7-enoyl  (cytosol)
   Genes: BCGFLB_05390

46. Phosphatidylserine decarboxylase (n-C14:1), EC 4.1.1.65
   2 H+ + phosphatidylserine ditetradec-7-enoyl -> CO2 + phosphatidylethanolamine ditetradec-7-enoyl  (cytosol)
   Genes: BCGFLB_05550

47. Phosphatidylserine syntase (n-C16:0), EC 2.7.8.8
   L-Serine + CDP-1,2-dihexadecanoylglycerol -> CMP + 2 H+ + phosphatidylserine dihexadecanoyl  (cytosol)
   Genes: BCGFLB_05390

48. Phosphatidylserine decarboxylase (n-C16:0), EC 4.1.1.65
   2 H+ + phosphatidylserine dihexadecanoyl -> CO2 + phosphatidylethanolamine dihexadecanoyl  (cytosol)
   Genes: BCGFLB_05550

49. apolipoprotein N-acyltransferase (phosphatidylethanolamine, periplasm)
   applipoprotein + phosphatidylethanolamine dihexadecanoyl <-> H+ + Lipoprotein + 2-Acyl-sn-glycero-3-phosphoethanolamine (n-C16:0)  (cytosol)
   Genes: BCGFLB_08425

50. apolipoprotein N-acyltransferase (phosphatidylglycerol, periplasm)
   applipoprotein + Phosphatidylglycerol dihexadecanoyl <-> H+ + Lipoprotein + 2-Acyl-sn-glycero-3-phosphoglycerol hexadecanoyl  (cytosol)
   Genes: BCGFLB_08425

51. Lysophospholipase L2 (2-acylglycerophosphoglycerol, n-C16:0), EC 3.1.1.5
   H2O + 2-Acyl-sn-glycero-3-phosphoglycerol hexadecanoyl <-> H+ + Palmitate + Glycerophosphoglycerol  (cytosol)
   Genes: BCGFLB_01620

52. Lysophospholipase L2 (2-acylglycerophosphoethanolamine, n-C16:0), EC 3.1.1.5
   H2O + 2-Acyl-sn-glycero-3-phosphoethanolamine (n-C16:0) <-> H+ + Palmitate + Glycerophosphoethanolamine  (cytosol)
   Genes: BCGFLB_01620

53. Lysophospholipase L1 (2-acylglycerophosphoglycerol, n-C16:0) (periplasm), EC 3.1.1.5
   H2O + 1-Acyl-sn-glycero-3-phosphoglycerol hexadecanoyl <-> H+ + Palmitate + Glycerophosphoglycerol  (cytosol)
   Genes: BCGFLB_01620

54. Lysophospholipase L1 (2-acylglycerophosphoethanolamine, n-C16:0) (periplasm), EC 3.1.1.5
   H2O + 1-Acyl-sn-glycero-3-phosphoethanolamine hexadecanoyl <-> H+ + Palmitate + Glycerophosphoethanolamine  (cytosol)
   Genes: BCGFLB_01620

55. Lysophospholipase L1 (2-acylglycerophosphoethanolamine, n-C16:1) (periplasm), EC 3.1.1.5
   H2O + 1-Acyl-sn-glycero-3-phosphoethanolamine hexadec-9-enoyl <-> H+ + Glycerophosphoethanolamine + hexadecenoate  (cytosol)
   Genes: BCGFLB_01620

56. Lysophospholipase L2 (2-acylglycerophosphoethanolamine, n-C12:0), EC 3.1.1.5
   H2O + 2-Acyl-sn-glycero-3-phosphoethanolamine dodecanoyl <-> H+ + Glycerophosphoethanolamine + ddca  (cytosol)
   Genes: BCGFLB_01620

57. Lysophospholipase L1 (2-acylglycerophosphoethanolamine, n-C18:1) (periplasm), EC 3.1.1.5
   H2O + L-2-Lysophosphatidylethanolamine <-> H+ + Glycerophosphoethanolamine + octadecenoate  (cytosol)
   Genes: BCGFLB_01620

58. Lysophospholipase L2 (2-acylglycerophosphoethanolamine, n-C18:1), EC 3.1.1.5
   H2O + 2-Acyl-sn-glycero-3-phosphoethanolamine octadec-11-enoyl <-> H+ + Glycerophosphoethanolamine + octadecenoate  (cytosol)
   Genes: BCGFLB_01620

59. Lysophospholipase L2 (2-acylglycerophosphoethanolamine, n-C14:0), EC 3.1.1.5
   H2O + 2-Acyl-sn-glycero-3-phosphoethanolamine tetradecanoyl <-> H+ + Glycerophosphoethanolamine + Myristic acid  (cytosol)
   Genes: BCGFLB_01620

60. Lysophospholipase L2 (2-acylglycerophosphoethanolamine, n-C18:0), EC 3.1.1.5
   H2O + 2-Acyl-sn-glycero-3-phosphoethanolamine (n-C18:0) <-> H+ + Glycerophosphoethanolamine + ocdca  (cytosol)
   Genes: BCGFLB_01620

61. Lysophospholipase L1 (2-acylglycerophosphoethanolamine, n-C14:0) (periplasm), EC 3.1.1.5
   H2O + 1-Acyl-sn-glycero-3-phosphoethanolamine tetradecanoyl <-> H+ + Glycerophosphoethanolamine + Myristic acid  (cytosol)
   Genes: BCGFLB_01620

62. Lysophospholipase L1 (2-acylglycerophosphoethanolamine, n-C12:0) (periplasm), EC 3.1.1.5
   H2O + 1-Acyl-sn-glycero-3-phosphoethanolamine dodecanoyl <-> H+ + Glycerophosphoethanolamine + ddca  (cytosol)
   Genes: BCGFLB_01620

63. Lysophospholipase L1 (2-acylglycerophosphoethanolamine, n-C14:1) (periplasm), EC 3.1.1.5
   H2O + 1-Acyl-sn-glycero-3-phosphoethanolamine tetradec-7-enoyl <-> H+ + Glycerophosphoethanolamine + tetradecenoate  (cytosol)
   Genes: BCGFLB_01620

64. Lysophospholipase L2 (2-acylglycerophosphoethanolamine, n-C16:1), EC 3.1.1.5
   H2O + 2-Acyl-sn-glycero-3-phosphoethanolamine hexadec-9-enoyl <-> H+ + Glycerophosphoethanolamine + hexadecenoate  (cytosol)
   Genes: BCGFLB_01620

65. Lysophospholipase L1 (2-acylglycerophosphoglycerol, n-C16:1) (periplasm), EC 3.1.1.5
   H2O + 1-Acyl-sn-glycero-3-phosphoglycerol hexadec-9-enoyl <-> H+ + Glycerophosphoglycerol + hexadecenoate  (cytosol)
   Genes: BCGFLB_01620

66. Glycerophosphodiester phosphodiesterase (Glycerophosphoglycerol), EC 3.1.4.46
   H2O + Glycerophosphoglycerol -> H+ + Glycerol-3-phosphate + Glycerol  (cytosol)
   Genes: BCGFLB_02825 or BCGFLB_05515 or BCGFLB_08650

67. glycerol-3-phosphate acyltransferase (C16:0), EC 2.3.1.15
   2 H+ + Glycerol-3-phosphate + Palmitoyl-ACP -> ACP + 1-hexadecanoyl-sn-glycerol 3-phosphate  (cytosol)
   Genes: BCGFLB_07810

68. Lysophospholipase L1 (2-acylglycerophosphotidate, n-C16:1) (periplasm), EC 3.1.1.5
   H2O + 1-hexadec-9-enoyl-sn-glycerol 3-phosphate <-> 2 H+ + Glycerol-3-phosphate + hexadecenoate  (cytosol)
   Genes: BCGFLB_01620

69. Lysophospholipase L1 (2-acylglycerophosphotidate, n-C14:0) (periplasm), EC 3.1.1.5
   H2O + 1-tetradecanoyl-sn-glycerol 3-phosphate <-> H+ + Glycerol-3-phosphate + Myristic acid  (cytosol)
   Genes: BCGFLB_01620

70. Lysophospholipase L2 (2-acylglycerophosphoglycerol, n-C14:0), EC 3.1.1.5
   H2O + 2-Acyl-sn-glycero-3-phosphoglycerol tetradecanoyl <-> H+ + Glycerophosphoglycerol + Myristic acid  (cytosol)
   Genes: BCGFLB_01620

71. Lysophospholipase L2 (2-acylglycerophosphoglycerol, n-C12:0), EC 3.1.1.5
   H2O + 2-Acyl-sn-glycero-3-phosphoglycerol dodecanoyl <-> H+ + ddca + Glycerophosphoglycerol  (cytosol)
   Genes: BCGFLB_01620

72. Lysophospholipase L1 (2-acylglycerophosphoglycerol, n-C12:0) (periplasm), EC 3.1.1.5
   H2O + 1-Acyl-sn-glycero-3-phosphoglycerol dodecanoyl <-> H+ + ddca + Glycerophosphoglycerol  (cytosol)
   Genes: BCGFLB_01620

73. Lysophospholipase L1 (2-acylglycerophosphoglycerol, n-C18:0) (periplasm), EC 3.1.1.5
   H2O + 1-Acyl-sn-glycero-3-phosphoglycerol octadecanoyl <-> H+ + ocdca + Glycerophosphoglycerol  (cytosol)
   Genes: BCGFLB_01620

74. Phospholipase A1 (phosphatidate, n-C18:0) (periplasm), EC 3.1.1.32
   H2O + 1,2-dioctadecanoyl-sn-glycerol 3-phosphate <-> H+ + ocdca + 2-octadecanoyl-sn-glycerol 3-phosphate  (cytosol)
   Genes: BCGFLB_00370

75. Lysophospholipase L2 (2-acylglycerophosphoglycerol, n-C18:0), EC 3.1.1.5
   H2O + 2-Acyl-sn-glycero-3-phosphoglycerol octadecanoyl <-> H+ + ocdca + Glycerophosphoglycerol  (cytosol)
   Genes: BCGFLB_01620

76. Lysophospholipase L1 (2-acylglycerophosphoglycerol, n-C14:1) (periplasm), EC 3.1.1.5
   H2O + 1-Acyl-sn-glycero-3-phosphoglycerol tetradec-7-enoyl <-> H+ + Glycerophosphoglycerol + tetradecenoate  (cytosol)
   Genes: BCGFLB_01620

77. Lysophospholipase L2 (2-acylglycerophosphoglycerol, n-C18:1), EC 3.1.1.5
   H2O + 2-Acyl-sn-glycero-3-phosphoglycerol octadec-11-enoyl <-> H+ + Glycerophosphoglycerol + octadecenoate  (cytosol)
   Genes: BCGFLB_01620

78. Lysophospholipase L1 (2-acylglycerophosphoglycerol, n-C14:0) (periplasm), EC 3.1.1.5
   H2O + 1-Acyl-sn-glycero-3-phosphoglycerol tetradecanoyl <-> H+ + Glycerophosphoglycerol + Myristic acid  (cytosol)
   Genes: BCGFLB_01620

79. Lysophospholipase L1 (2-acylglycerophosphoglycerol, n-C18:1) (periplasm), EC 3.1.1.5
   H2O + 1-Acyl-sn-glycero-3-phosphoglycerol octadec-11-enoyl <-> H+ + Glycerophosphoglycerol + octadecenoate  (cytosol)
   Genes: BCGFLB_01620

80. Lysophospholipase L2 (2-acylglycerophosphoglycerol, n-C16:1), EC 3.1.1.5
   H2O + 2-Acyl-sn-glycero-3-phosphoglycerol hexadec-9-enoyl <-> H+ + Glycerophosphoglycerol + hexadecenoate  (cytosol)
   Genes: BCGFLB_01620

81. fatty-acid--CoA ligase (hexadecenoate), peroxisomal
   ATP + CoA + hexadecenoate -> PPi + AMP + Hexadecenoyl-CoA  (cytosol)
   Genes: BCGFLB_01095 or BCGFLB_10075

82. fatty-acid--CoA ligase (octadecenoate)
   ATP + CoA + octadecenoate -> PPi + AMP + Octadecenoyl-CoA  (cytosol)
   Genes: BCGFLB_01095 or BCGFLB_10075

83. aminopeptidase, EC 3.4.13.18
   H2O + gly-asp-L <-> Glycine + L-Aspartate  (cytosol)
   Genes: BCGFLB_06020 or BCGFLB_07355

84. Gly-Phe aminopeptidase, EC 3.4.11.2
   H2O + Gly-Phe <-> Glycine + L-Phenylalanine  (cytosol)
   Genes: BCGFLB_06020 or BCGFLB_07355

85. aminopeptidase, EC 3.4.13.18
   H2O + L-alanylglycine <-> Glycine + L-Alanine  (cytosol)
   Genes: BCGFLB_06020 or BCGFLB_07355

86. Gly-Try aminopeptidase, EC 3.4.11.2
   H2O + Gly-Tyr <-> Glycine + L-Tyrosine  (cytosol)
   Genes: BCGFLB_06020 or BCGFLB_07355

87. aminopeptidase, EC 3.4.13.18
   H2O + Gly-Gln <-> Glycine + L-Glutamine  (cytosol)
   Genes: BCGFLB_06020 or BCGFLB_07355

88. Gly-Cys aminopeptidase, EC 3.4.11.2
   H2O + Gly-Cys <-> Glycine + L-Cysteine  (cytosol)
   Genes: BCGFLB_06020 or BCGFLB_07355

89. methionyl aminopeptidase
   H2O + gly-glu-L <-> L-Glutamate + Glycine  (cytosol)
   Genes: BCGFLB_06020 or BCGFLB_07355

90. 10-Formyltetrahydrofolate:L-glutamate ligase (ADP-forming), EC 6.3.2.12, 6.3.2.17
   ATP + L-Glutamate + 10-Formyltetrahydrofolate -> ADP + Phosphate + H+ + 10-Formyl-THF-L-glutamate  (cytosol)
   Genes: BCGFLB_08430 and BCGFLB_08430

91. methionyl aminopeptidase
   H2O + ala-L-glu-L <-> L-Glutamate + L-Alanine  (cytosol)
   Genes: BCGFLB_06020 or BCGFLB_07355

92. methionyl aminopeptidase
   H2O + ala-L-Thr-L <-> L-Alanine + L-Threonine  (cytosol)
   Genes: BCGFLB_06020 or BCGFLB_07355

93. aminopeptidase, EC 3.4.13.18
   H2O + ala-L-asp-L <-> L-Alanine + L-Aspartate  (cytosol)
   Genes: BCGFLB_06020 or BCGFLB_07355

94. aminopeptidase, EC 3.4.13.18
   H2O + Ala-His <-> L-Alanine + L-Histidine  (cytosol)
   Genes: BCGFLB_06020 or BCGFLB_07355

95. methionyl aminopeptidase
   H2O + H+ + met-L-ala-L <-> L-Alanine + L-Methionine  (cytosol)
   Genes: BCGFLB_06020 or BCGFLB_07355

96. aminopeptidase, EC 3.4.13.18
   H2O + Gly-Met <-> Glycine + L-Methionine  (cytosol)
   Genes: BCGFLB_06020 or BCGFLB_07355

97. Gly-Leu aminopeptidase, EC 3.4.11.2
   H2O + Gly-Leu <-> Glycine + L-Leucine  (cytosol)
   Genes: BCGFLB_06020 or BCGFLB_07355

98. methionyl aminopeptidase
   H2O + gly-asn-L <-> Glycine + L-Asparagine  (cytosol)
   Genes: BCGFLB_06020 or BCGFLB_07355

99. 7-mercaptoheptanoate synthase
   7-oxoheptanoic acid + NADH + H+ + L-Cysteine -> 7-mercaptoheptanoic acid + NAD + L-Serine  (cytosol)

100. succinate dehyrdogenase
   FADH2 + Ubiquinone-8 -> FAD + H+ + Ubiquinol-8  (cytosol)
   Genes: BCGFLB_08485 and BCGFLB_08490

101. 1-tetradecanoyl-sn-glycerol 3-phosphate O-acyltransferase (n-C14:0), EC 2.3.1.51
   H+ + Myristoyl-ACP + 1-tetradecanoyl-sn-glycerol 3-phosphate -> ACP + 1,2-ditetradecanoyl-sn-glycerol 3-phosphate  (cytosol)
   Genes: BCGFLB_08525

102. Lactose galactohydrolase, EC 3.2.1.108, 3.2.1.23
   H2O + LACT <-> D-Glucose + Galactose  (cytosol)
   Genes: BCGFLB_00580 or BCGFLB_02110 or BCGFLB_02115 or BCGFLB_03215 or BCGFLB_03250 or BCGFLB_05045 or BCGFLB_08020

103. Maltodextrin glucosidase (maltotetraose)
   H2O + Maltotetraose <-> D-Glucose + Amylotriose  (cytosol)
   Genes: BCGFLB_01175

104. Maltodextrin glucosidase (maltoheptaose)
   H2O + Maltoheptaose <-> D-Glucose + Maltohexaose  (cytosol)
   Genes: BCGFLB_01175

105. Maltodextrin phosphorylase (maltohexaose)
   Phosphate + Maltohexaose <-> Glucose-1-phosphate + Maltopentaose  (cytosol)
   Genes: BCGFLB_09050

106. Maltodextrin phosphorylase (maltopentaose)
   Phosphate + Maltopentaose <-> Glucose-1-phosphate + Maltotetraose  (cytosol)
   Genes: BCGFLB_09050

107. 1,4-alpha-glucan-branching enzyme
   Phosphate + Glycogen <-> Glucose-1-phosphate + glycogen(n-1)  (cytosol)
   Genes: BCGFLB_09050

108. diacylglycerol kinase (n-C14:1), EC 2.7.1.107
   ATP + 1,2-Diacyl-sn-glycerol ditetradec-7-enoyl -> ADP + 1,2-ditetradec-7-enoyl-sn-glycerol 3-phosphate  (cytosol)
   Genes: BCGFLB_09010

109. anteisoheptadecanoyl-Diacylglycerol kinase, EC 2.7.1.107
   ATP + 1,2-Dianteisoheptadecanoyl-sn-glycerol <-> ADP + 1,2-dianteisoheptadecanoyl-sn-glycerol 3-phosphate  (cytosol)
   Genes: BCGFLB_09010

110. 6-methyl-trans-oct-2-enoyl-ACP:NAD+ oxidoreductase (A-specific), EC 1.3.1.0
   NADH + H+ + 6-methyl-trans-oct-2-enoyl-ACP -> NAD + 6-methyl-octanoyl-ACP  (cytosol)
   Genes: BCGFLB_09820

111. 12-methyl-trans-tetra-dec-2-enoyl-ACP:NAD+ oxidoreductase (A-specific), EC 1.3.1.0
   NADH + H+ + 12-methyl-trans-tetra-dec-2-enoyl-ACP -> NAD + 12-methyl-tetra-decanoyl-ACP  (cytosol)
   Genes: BCGFLB_09820

112. 13-methyl-3-oxo-tetra-decanoyl-ACP:NADP+ oxidoreductase, EC 1.1.1.0
   NADPH + H+ + 13-methyl-3-oxo-tetra-decanoyl-ACP <-> NADP + 13-methyl-3-hydroxy-tetra-decanoyl-ACP  (cytosol)
   Genes: BCGFLB_02985

113. ATP:L-selenomethione S-adenosyltransferase, EC 2.5.1.6
   H2O + ATP + Selenomethionine -> Phosphate + PPi + H+ + Se-Adenosylselenomethionine  (cytosol)
   Genes: BCGFLB_04305 or BCGFLB_06385

114. 8-methyl-3-oxo-nonanoyl-ACP:NADP+ oxidoreductase, EC 1.1.1.0
   NADPH + H+ + 8-methyl-3-oxo-nonanoyl-ACP <-> NADP + 8-methyl-3-hydroxy-nonanoyl-ACP  (cytosol)
   Genes: BCGFLB_02985

115. NAD kinase (dTTP), EC 2.7.1.23
   NAD + TTP -> NADP + H+ + dTDP  (cytosol)
   Genes: BCGFLB_01650

116. methionyl aminopeptidase
   H2O + gly-pro-L -> Glycine + L-Proline  (cytosol)
   Genes: BCGFLB_06020 or BCGFLB_07355

117. FACOAL150(anteiso), EC 6.2.1.3
   ATP + CoA + fa4 -> PPi + AMP + fa4coa  (cytosol)
   Genes: BCGFLB_01095 or BCGFLB_10075

118. isopentadecanoyl-Diacylglycerol kinase, EC 2.7.1.107
   ATP + 1,2-Diisopentadecanoyl-sn-glycerol <-> ADP + 1,2-diisopentadecanoyl-sn-glycerol 3-phosphate  (cytosol)
   Genes: BCGFLB_09010

119. 8-methyl-trans-dec-2-enoyl-ACP:NAD+ oxidoreductase (A-specific), EC 1.3.1.0
   NADH + H+ + 8-methyl-trans-dec-2-enoyl-ACP -> NAD + 8-methyl-decanoyl-ACP  (cytosol)
   Genes: BCGFLB_09820

120. diacylglycerol kinase (n-C18:1), EC 2.7.1.107
   ATP + 1,2-Diacyl-sn-glycerol dioctadec-11-enoyl <-> ADP + 1,2-dioctadec-11-enoyl-sn-glycerol 3-phosphate  (cytosol)
   Genes: BCGFLB_09010

121. diacylglycerol kinase (n-C16:0), EC 2.7.1.107
   ATP + 1,2-Diacyl-sn-glycerol dihexadecanoyl -> ADP + 1,2-dihexadecanoyl-sn-glycerol 3-phosphate  (cytosol)
   Genes: BCGFLB_09010

122. 14-methyl-trans-pentadec-2-enoyl-ACP:NAD+ oxidoreductase (A-specific), EC 1.3.1.0
   NADH + H+ + 14-methyl-trans-pentadec-2-enoyl-ACP -> NAD + 14-methyl-pentadecanoyl-ACP  (cytosol)
   Genes: BCGFLB_09820

123. 4-methyl-3-oxo-pentanoyl-ACP:NADP+ oxidoreductase, EC 1.1.1.0
   NADPH + H+ + 4-methyl-3-oxo-pentanoyl-ACP <-> NADP + 4-methyl-3-hydroxy-pentanoyl-ACP  (cytosol)
   Genes: BCGFLB_02985

124. 13-methyl-trans-tetra-dec-2-enoyl-ACP:NAD+ oxidoreductase (A-specific), EC 1.3.1.0
   NADH + H+ + 13-methyl-trans-tetra-dec-2-enoyl-ACP -> NAD + 13-methyl-tetra-decanoyl-ACP  (cytosol)
   Genes: BCGFLB_09820

125. 10-methyl-3-oxo-undecanoyl-ACP:NADP+ oxidoreductase, EC 1.1.1.0
   NADPH + H+ + 10-methyl-3-oxo-undecanoyl-ACP <-> NADP + 10-methyl-3-hydroxy-undecanoyl-ACP  (cytosol)
   Genes: BCGFLB_02985

126. 5-methyl-3-oxo-hexanoyl-ACP:NADP+ oxidoreductase, EC 1.1.1.0
   NADPH + H+ + 5-methyl-3-oxo-hexanoyl-ACP <-> NADP + 5-methyl-3-hydroxy-hexanoyl-ACP  (cytosol)
   Genes: BCGFLB_02985